One subsystem of Model Exported from COBRA Toolbox (hongzhonglu/yeast_GEM_multi_omics_analysis), a genome-scale metabolic model of Saccharomyces cerevisiae S288C: 6 reactions and 2 genes.

- carbon dioxide + H2O <=> bicarbonate + H+ in the cytoplasm. bicarbonate formation, no gene assigned.
- carbon dioxide + H2O <=> bicarbonate + H+ in the cytoplasm. bicarbonate formation, no gene assigned.
- carbon dioxide + H2O <=> bicarbonate + H+ in the cytoplasm. bicarbonate formation, encoded by NCE103.
- carbon dioxide + H2O <=> bicarbonate + H+ in the cytoplasm. bicarbonate formation, no gene assigned.
- NADH + 2 oxygen + 2 nitric oxide => H+ + NAD + 2 nitrate in the cytoplasm. nitric oxide, NADH2:oxygen oxidoreductase, encoded by YHB1. added after new annotation (PR #142) | MetaNetX ID curated (PR #220) | KEGG ID curated (PR #220)
- NADPH + 2 oxygen + 2 nitric oxide => H+ + NADP(+) + 2 nitrate in the cytoplasm. nitric oxide, NADPH2:oxygen oxidoreductase, encoded by YHB1. added after new annotation (PR #142)

Genes: NCE103, YHB1

Subsystem: Nitrogen metabolism